One subsystem of Silicibacter_pomeroyi_DSS-3_SEED_model (yw595/SEED), a genome-scale metabolic model of Ruegeria pomeroyi: 8 reactions and 9 genes.

- 2-Oxoglutarate + L-histidinol-phosphate ⇌ L-Glutamate + imidazole acetol-phosphate in the cytosol. 5-Amino-2-oxopentanoate:2-oxoglutarate aminotransferase (EC 2.6.1.9), encoded by peg.3550.
- NAD + L-Histidinol ⇌ NADH + H+ + L-Histidinal in the cytosol. L-Histidinol:NAD+ oxidoreductase (EC 1.1.1.23), encoded by peg.68.
- H2O + NAD + L-Histidinal ⇌ NADH + 2 H+ + L-Histidine in the cytosol. L-Histidinal:NAD+ oxidoreductase (EC 1.1.1.23), encoded by peg.68.
- ATP + PRPP → PPi + Phosphoribosyl-ATP in the cytosol. 1-(5-Phospho-D-ribosyl)-ATP:pyrophosphate phosphoribosyl-transferase (EC 2.4.2.17), encoded by peg.574 and peg.575.
- H2O + Phosphoribosyl-ATP → PPi + Phosphoribosyl-AMP in the cytosol. Phosphoribosyl-ATP pyrophosphohydrolase (EC 3.6.1.31), encoded by peg.1573 and peg.2092.
- H2O + Phosphoribosyl-AMP ⇌ phosphoribosylformiminoaicar-phosphate in the cytosol. 1-(5-phospho-D-ribosyl)-AMP 1,6-hydrolase (EC 3.5.4.19), encoded by peg.1573 and peg.2092.
- L-Glutamine + phosphoribulosylformimino-AICAR-phosphate → L-Glutamate + H+ + D-erythro-imidazol-glycerol-phosphate + AICAR in the cytosol. Imidazole-glycerol-3-phosphate synthase (EC 2.4.2.-, 4.1.3.-, 4.3.2.10), encoded by peg.1574 and peg.1580.
- D-erythro-imidazol-glycerol-phosphate → H2O + imidazole acetol-phosphate in the cytosol. D-erythro-1-(Imidazol-4-yl)glycerol 3-phosphate hydro-lyase (EC 4.2.1.19), encoded by peg.1581.

Subsystem: Histidine Biosynthesis